AGORA2 Lactococcus garvieae 21881: Galactose metabolism
Organism: Lactococcus garvieae 21881
8 reactions and 13 genes.
Reactions are grouped by the subsystem they have in other AGORA2 strains.

1. 2-dehydro-3-deoxy-6-phosphogalactonate aldolase (DDPGALA), EC 4.1.2.21
   2-Dehydro-3-deoxy-D-galactonate 6-phosphate <=> Glyceraldehyde 3-phosphate + Pyruvate  (cytoplasm)
   Genes: folB [WP_004257097.1] or LG21881_RS0102870
   MetaNetX MNXR55208

2. b-galactosidase (LACZ), EC 3.2.1.23
   H2O + Lactose => D-Galactose + D-glucose  (cytoplasm)
   MetaNetX MNXR93705

3. Galactokinase (GALK), EC 2.7.1.6
   ATP + D-Galactose => ADP + D-galactopyranose 1-phosphate + H+  (cytoplasm)
   Genes: WP_019292214.1 or LG21881_RS0106810
   MetaNetX MNXR32659

4. Galactose-1-Phosphate Uridylyltransferase (GALT), EC 2.7.7.10, 2.7.7.64
   D-galactopyranose 1-phosphate + H+ + UTP <=> Diphosphate + UDP-D-galactose(2-)  (cytoplasm)
   Genes: WP_004256267.1 or LG21881_RS0106805 or LG21881_RS0110410 or WP_019292213.1
   Rhea 14212; KEGG R00502; MetaNetX MNXR100014

5. UDPglucose 4-Epimerase (UDPG4E), EC 5.1.3.2
   UDPglucose <=> UDP-D-galactose(2-)  (cytoplasm)
   Genes: LG21881_RS0103415 or LG21881_RS0106800
   KEGG R00291; MetaNetX MNXR105057

6. UDPglucose-Hexose-1-Phosphate Uridylyltransferase (UGLT), EC 2.7.7.12
   D-galactopyranose 1-phosphate + UDPglucose <=> D-Glucose 1-phosphate + UDP-D-galactose(2-)  (cytoplasm)
   KEGG R00955; MetaNetX MNXR105090

7. UTP-Glucose-1-Phosphate Uridylyltransferase (GALU), EC 2.7.7.9
   D-Glucose 1-phosphate + H+ + UTP <=> Diphosphate + UDPglucose  (cytoplasm)
   Genes: WP_019291643.1 or LG21881_RS0102440
   MetaNetX MNXR69105

8. 1,4-Lactone hydroxyacylhydrolase (LHAH)
   1,4-Lactone + H2O <=> 4-Hydroxyacid + H+  (cytoplasm)
   Genes: WP_019292458.1